SRR9219862.asm1 (Gibbons-Lab/2021_microbiome_course_data): Propanoate metabolism
Organism: an organism or community that the file does not name
5 reactions and 4 genes.
The model file names no subsystems; reactions are grouped by the subsystem or pathway that their identifiers have in BiGG, VMH, KEGG or MetaCyc, so a group may be only a fragment of its pathway.

reaction | equation | compartment | EC | gene rule | PMID
Acetyl-CoA synthase (propionate) | ATP + CoA + Propionate (n-C3:0) => AMP + Propanoyl-CoA + Diphosphate | cytosol | 6.2.1.17 | k141_330_80 or k141_337_26 or k141_759_12 | -
PACPT_1 | CoA + Propionyladenylate <=> AMP + Propanoyl-CoA | cytosol | - | k141_330_80 | -
Propionyl-CoA carboxylase | ATP + Bicarbonate + Propanoyl-CoA => ADP + H+ + (S)-Methylmalonyl-CoA + Phosphate | cytosol | 6.4.1.3 | k141_343_2 | -
APAT_1 | ATP + Propionate (n-C3:0) <=> Propionyladenylate + Diphosphate | cytosol | - | k141_330_80 | -
(S)-Methylmalonate semialdehyde:NAD+ oxidoreductase (CoA-propanoylating) | CoA + (S)-Methylmalonate semialdehyde + NAD+ => CO2 + NADH + Propanoyl-CoA | cytosol | 1.2.1.27 | - | -